Carbon fixation pathways in prokaryotes - Klebsiella michiganensis HKOPL1
KEGG pathway koy00720
Organism: Klebsiella michiganensis HKOPL1 (Prokaryotes > Bacteria > Enterobacteria > Klebsiella)
Genes are placed on KEGG's reference pathway by orthology. The organism may not use every step.
Class: Metabolism > Energy metabolism

Phosphate acetyltransferase-acetate kinase pathway, acetyl-CoA => acetate (module M00579, complete in this genome):
(1) Acetyl-CoA <=> Acetyl phosphate. Acetyl-CoA + Orthophosphate <=> CoA + Acetyl phosphate (R00230, EC 2.3.1.8). Catalysed by phosphate acetyltransferase: J415_11185; putative phosphotransacetylase: J415_27990.
(2) Acetyl phosphate <=> Acetate. ATP + Acetate <=> ADP + Acetyl phosphate (R00315, EC 2.7.2.1). Catalysed by acetate kinase: J415_11190.

Reductive citrate cycle (Arnon-Buchanan cycle) (module M00173, partly present):
(1) Acetyl-CoA => Pyruvate. 2 Reduced ferredoxin + Acetyl-CoA + CO2 + 2 H+ <=> 2 Oxidized ferredoxin + Pyruvate + CoA (R01196, EC 1.2.7.1). Catalysed by pyruvate-ferredoxin/flavodoxin oxidoreductase: J415_12685, J415_18550. Alternatively: Pyruvate + CoA + Oxidized flavodoxin <=> Acetyl-CoA + CO2 + Reduced flavodoxin (R10866, EC 1.2.8.1). Catalysed by pyruvate-ferredoxin/flavodoxin oxidoreductase: J415_12685, J415_18550.
(2) Pyruvate => Phosphoenolpyruvate. ATP + Pyruvate + H2O <=> AMP + Phosphoenolpyruvate + Orthophosphate (R00199, EC 2.7.9.2). Catalysed by pyruvate, water dikinase: J415_14795.
(3) Phosphoenolpyruvate => Oxaloacetate. Orthophosphate + Oxaloacetate <=> H2O + Phosphoenolpyruvate + CO2 (R00345, EC 4.1.1.31). Catalysed by phosphoenolpyruvate carboxylase: J415_02385.
(4) Oxaloacetate => (S)-Malate. Reaction R00342. No gene is listed for this step.
(5) (S)-Malate <=> Fumarate. (S)-Malate <=> Fumarate + H2O (R01082, EC 4.2.1.2). Catalysed by fumarate hydratase D: J415_14900; fumarate hydratase, class I: J415_15690, J415_15855, J415_22895; fumarate hydratase, class II: fumC (J415_15695).
(6) Fumarate <=> Succinate. Quinone + Succinate <=> Hydroquinone + Fumarate (R02164, EC 1.3.5.1). Catalysed by succinate dehydrogenase flavoprotein subunit: sdhA (J415_22950); succinate dehydrogenase iron-sulfur subunit: sdhB (J415_22945); succinate dehydrogenase cytochrome b subunit: J415_22960; succinate dehydrogenase membrane anchor subunit: sdhD (J415_22955); succinate dehydrogenase flavoprotein subunit: J415_00975; succinate dehydrogenase iron-sulfur subunit: J415_00980; succinate dehydrogenase subunit C: J415_00985; succinate dehydrogenase subunit D: J415_00990. Alternatively: Succinate + NAD+ <=> Fumarate + NADH + H+ (R00402, EC 1.3.1.6). Catalysed by fumarate reductase (NADH): J415_15865.
(7) Succinate => Succinyl-CoA. ATP + Succinate + CoA <=> ADP + Orthophosphate + Succinyl-CoA (R00405, EC 6.2.1.5). Catalysed by succinyl-CoA synthetase alpha subunit: J415_22925; succinyl-CoA synthetase beta subunit: sucC (J415_22930).
(8) Succinyl-CoA => 2-Oxoglutarate. Reaction R01197. No gene is listed for this step.
(9) 2-Oxoglutarate => Isocitrate. Isocitrate + NADP+ <=> 2-Oxoglutarate + CO2 + NADPH + H+ (R00267, EC 1.1.1.42). Catalysed by isocitrate dehydrogenase: J415_19980.
(10) Isocitrate => cis-Aconitate. Isocitrate <=> cis-Aconitate + H2O (R01900, EC 4.2.1.3). Catalysed by aconitate hydratase 2 / 2-methylisocitrate dehydratase: J415_26635; aconitate hydratase A / 2-methylisocitrate dehydratase: J415_19205.
(11) cis-Aconitate => Citrate. Citrate <=> cis-Aconitate + H2O (R01325, EC 4.2.1.3). Catalysed by aconitate hydratase 2 / 2-methylisocitrate dehydratase: J415_26635; aconitate hydratase A / 2-methylisocitrate dehydratase: J415_19205.
(12) Citrate => (3S)-Citryl-CoA. Reaction R01322. No gene is listed for this step.
(13) (3S)-Citryl-CoA => Oxaloacetate + Acetyl-CoA. Reaction R00354. No gene is listed for this step.

Further reactions:
  Acetyl-CoA => Malonyl-CoA. ATP + Acetyl-CoA + HCO3- <=> ADP + Orthophosphate + Malonyl-CoA (R00742, EC 6.4.1.2). Catalysed by acetyl-CoA carboxylase, biotin carboxylase subunit: J415_05650; acetyl-CoA carboxylase carboxyl transferase subunit alpha: J415_26185; acetyl-CoA carboxylase carboxyl transferase subunit beta: J415_11055; acetyl-CoA carboxylase biotin carboxyl carrier protein: J415_05655.
  (R)-Methylmalonyl-CoA <=> Succinyl-CoA (R00833, EC 5.4.99.2). Catalysed by methylmalonyl-CoA mutase: J415_07240.
  Acetoacetyl-CoA => Acetyl-CoA. 2 Acetyl-CoA <=> CoA + Acetoacetyl-CoA (R00238, EC 2.3.1.9). Catalysed by acetyl-CoA C-acetyltransferase: J415_07590, J415_07685, J415_07900.
  CO2 => Formate. CO2 + Hydrogen <=> Formate (R12754, EC 1.17.98.5). Catalysed by formate dehydrogenase (hydrogenase) / hydrogen-dependent carbon dioxide reductase: J415_01260, J415_01265, J415_14320, J415_14325, J415_15105.
  10-Formyltetrahydrofolate => 5,10-Methenyltetrahydrofolate. 5,10-Methenyltetrahydrofolate + H2O <=> 10-Formyltetrahydrofolate + H+ (R01655, EC 3.5.4.9). Catalysed by methylenetetrahydrofolate dehydrogenase (NADP+) / methenyltetrahydrofolate cyclohydrolase: J415_24330.
  5,10-Methenyltetrahydrofolate => 5,10-Methylenetetrahydrofolate. 5,10-Methylenetetrahydrofolate + NADP+ <=> 5,10-Methenyltetrahydrofolate + NADPH (R01220, EC 1.5.1.5). Catalysed by methylenetetrahydrofolate dehydrogenase (NADP+) / methenyltetrahydrofolate cyclohydrolase: J415_24330.
  5,10-Methylenetetrahydrofolate => 5-Methyltetrahydrofolate. 5-Methyltetrahydrofolate + NAD+ <=> 5,10-Methylenetetrahydrofolate + NADH + H+ (R07168, EC 1.5.1.54). Catalysed by methylenetetrahydrofolate reductase (NADH): metF (J415_02415).
  Acetate => Acetyl-CoA. ATP + Acetate + CoA <=> AMP + Diphosphate + Acetyl-CoA (R00235, EC 6.2.1.1). Catalysed by acetyl-CoA synthetase: J415_01280.

Modules complete in this genome:
  Phosphate acetyltransferase-acetate kinase pathway, acetyl-CoA => acetate (M00579)
